One subsystem of AGORA 1.03 Eggerthella lenta DSM 2243, a genome-scale metabolic model of Eggerthella lenta DSM 2243: 10 reactions and 9 genes.

1. beta-D-Glucose:NAD+ 1-oxoreductase
   beta D-glucose + Nicotinamide adenine dinucleotide ⇌ Gluconolactone + proton + Nicotinamide adenine dinucleotide - reduced  (cytosol)
   Genes: g.1738.peg.562

2. beta-D-Glucose:NADP+ 1-oxoreductase
   beta D-glucose + Nicotinamide adenine dinucleotide phosphate ⇌ Gluconolactone + proton + Nicotinamide adenine dinucleotide phosphate - reduced  (cytosol)
   Genes: g.1738.peg.562

3. Phosphoribosylpyrophosphate Synthetase, EC 2.7.6.1
   ATP + alpha-D-Ribose 5-phosphate ⇌ AMP + proton + 5-Phospho-alpha-D-ribose 1-diphosphate  (cytosol)
   Genes: g.1738.peg.3159

4. Ribose-5-Phosphate Isomerase, EC 5.3.1.6
   alpha-D-Ribose 5-phosphate ⇌ D-ribulose 5-phosphate(2-)  (cytosol)
   Genes: g.1738.peg.1985

5. Ribulose 5-Phosphate 3-Epimerase, EC 5.1.3.1
   D-ribulose 5-phosphate(2-) ⇌ D-xylulose 5-phosphate(2-)  (cytosol)
   Genes: g.1738.peg.1005

6. Transketolase, EC 2.2.1.1
   alpha-D-Ribose 5-phosphate + D-xylulose 5-phosphate(2-) ⇌ Glyceraldehyde 3-phosphate + Sedoheptulose 7-phosphate  (cytosol)
   Genes: g.1738.peg.2962 and g.1738.peg.2043

7. Transaldolase, EC 2.2.1.2
   Glyceraldehyde 3-phosphate + Sedoheptulose 7-phosphate ⇌ D-Erythrose 4-phosphate + D-Fructose 6-phosphate  (cytosol)
   Genes: g.1738.peg.1915

8. Sedoheptulose 1,7-bisphosphate D-glyceraldehyde-3-phosphate-lyase, EC 4.1.2, 4.1.2.13
   Sedoheptulose 1,7-bisphosphate ⇌ Dihydroxyacetone phosphate + D-Erythrose 4-phosphate  (cytosol)
   Genes: g.1738.peg.1578

9. Transketolase, EC 2.2.1.1
   D-Erythrose 4-phosphate + D-xylulose 5-phosphate(2-) ⇌ D-Fructose 6-phosphate + Glyceraldehyde 3-phosphate  (cytosol)
   Genes: g.1738.peg.2962 and g.1738.peg.2043

10. ATPSedoheptulose 7-phosphate 1-phosphotransferase, EC 2.7.1, 2.7.1.11
   ATP + Sedoheptulose 7-phosphate → ADP + proton + Sedoheptulose 1,7-bisphosphate  (cytosol)
   Genes: g.1738.peg.3046

Genes: g.1738.peg.1578, g.1738.peg.562, g.1738.peg.3046, g.1738.peg.3159, g.1738.peg.1005, g.1738.peg.1985, g.1738.peg.1915, g.1738.peg.2962, g.1738.peg.2043

Subsystem: Pentose phosphate pathway